One subsystem of GCF_964247825.1 (pascalaldo/bigg_models_data), a genome-scale metabolic model of an organism or community that the file does not name: 7 reactions and 4 genes.
The model file names no subsystems; reactions are grouped by the subsystem or pathway that their identifiers have in BiGG, VMH, KEGG or MetaCyc, so a group may be only a fragment of its pathway.

1. Anthranilate synthase 2, EC 4.1.3.27
   Chorismate + Ammonium → Anthranilate + H2O + H+ + Pyruvate  (cytosol)
   Genes: CLOINNGCF_964247825_13650 and CLOINNGCF_964247825_13655

2. Prephenate transaminase
   L-Glutamate + H+ + Prephenate ⇌ L-Arogenate + 2-Oxoglutarate  (cytosol)

3. ARNO
   L-Arogenate + NAD+ → CO2 + H+ + NADH + L-Tyrosine  (cytosol)
   Genes: CLOINNGCF_964247825_05725

4. L-Arogenate hydro-lyase, EC 4.2.1.51, 4.2.1.91
   L-Arogenate → CO2 + H2O + L-Phenylalanine  (cytosol)
   Genes: CLOINNGCF_964247825_05750

5. C4HP
   3-(4-Hydroxyphenyl)pyruvate + H+ ⇌ 4-Hydroxyphenylacetaldehyde + CO2  (cytosol)

6. Quinate dehydrogenase  pyrroloquinoline quinone, EC 1.1.5.8, 1.1.99.25
   Pyrroloquinoline-quinone + Quinate ⇌ 3-Dehydroquinate + Reduced pyrroloquinoline-quinone  (cytosol)

7. Quinate dehydrogenase  NADP
   NADP+ + Quinate ⇌ 3-Dehydroquinate + H+ + NADPH  (cytosol)

Subsystem: Phenylalanine, tyrosine and tryptophan biosynthesis